A KEGG organism pathway
Organism: Salmonella enterica subsp. enterica serovar Typhimurium 14028S (Prokaryotes > Bacteria > Enterobacteria > Salmonella)
Derived from the reference map by orthology, which does not show that the pathway is active here.

## Reactions
- di-trans,poly-cis-Undecaprenyl diphosphate => di-trans,poly-cis-Undecaprenyl phosphate. di-trans,poly-cis-Undecaprenyl diphosphate + H2O <=> di-trans,poly-cis-Undecaprenyl phosphate + Orthophosphate (R05627, EC 3.6.1.27). Catalysed by undecaprenyl-diphosphatase: uppP (STM14_3881); undecaprenyl-diphosphatase: ybjG (STM14_1015).
- UDP-N-acetyl-D-glucosamine + di-trans,poly-cis-Undecaprenyl phosphate => N-Acetyl-alpha-D-glucosaminyl-diphospho-ditrans,octacis-undecaprenol. UDP-N-acetyl-D-glucosamine + di-trans,poly-cis-Undecaprenyl phosphate <=> N-Acetyl-alpha-D-glucosaminyl-diphospho-ditrans,octacis-undecaprenol + UMP (R12859, EC 2.7.8.33). Catalysed by UDP-GlcNAc:undecaprenyl-phosphate/decaprenyl-phosphate GlcNAc-1-phosphate transferase: rfe (STM14_4716).

This pathway is Teichoic acid biosynthesis - Salmonella enterica subsp. enterica serovar Typhimurium 14028S.
KEGG pathway seo00552
Class: Metabolism > Glycan biosynthesis and metabolism
